Pentose phosphate pathway in Thermotoga lettingae (strain ATCC BAA-301 / DSM 14385 / TMO)
Subsystem of Path2Models BMID000000141493, a genome-scale metabolic model of Thermotoga lettingae (strain ATCC BAA-301 / DSM 14385 / TMO). It holds 29 reactions and 55 genes.
The model assigns no subsystems; reactions are grouped by the KEGG pathway of their KEGG reaction, so a group may be only a fragment of its pathway. Arrows are two-way because the pipeline did not curate directions.

1. D-fructose-1,6-bisphosphate D-glyceraldehyde-3-phosphate-lyase (glycerone-phosphate-forming) (MNXR2184_i), EC 4.1.2.13
   D-fructofuranose 1,6-bisphosphate(4-) <=> D-glyceraldehyde 3-phosphate + glycerone phosphate  (intracellular)
   Genes: Tlet_1711 or Tlet_1809 or Tlet_1891 or MetaCyc_GI64_1752_MONOMER or MetaCyc_GI64_1852_MONOMER or MetaCyc_GI64_1938_MONOMER

2. 2-dehydro-3-deoxy-D-gluconate-6-phosphate D-glyceraldehyde-3-phosphate-lyase (MNXR1488_i), EC 4.1.2.-, 4.1.2.14
   pyruvate + D-glyceraldehyde 3-phosphate <=> 2-dehydro-3-deoxy-6-phosphonato-D-gluconate(3-)  (intracellular)
   Genes: Tlet_0636 or MetaCyc_GI64_647_MONOMER

3. ATP:2-dehydro-3-deoxy-D-gluconate 6-phosphotransferase (MNXR1485_i), EC 2.7.1.45
   H(+) + 2-dehydro-3-deoxy-6-phosphonato-D-gluconate(3-) + ADP <=> ATP + 2-dehydro-3-deoxy-D-gluconate  (intracellular)
   Genes: Tlet_1863 or MetaCyc_GI64_1909_MONOMER

4. 6-Phospho-D-gluconate hydro-lyase(2-dehydro-3-deoxy-6-phospho-D-gluconate-forming) (MNXR1874_i), EC 4.2.1.12
   H2O + 2-dehydro-3-deoxy-6-phosphonato-D-gluconate(3-) <=> 6-phosphonatooxy-D-gluconate  (intracellular)

5. 6-phospho-D-gluconate:NADP+ 2-oxidoreductase (decarboxylating) (MNXR2793_i), EC 1.1.1.-, 1.1.1.44
   CO(2) + D-ribulose 5-phosphate(2-) + NADPH <=> 6-phosphonatooxy-D-gluconate + NADP(+)  (intracellular)
   Genes: Tlet_0874 or MetaCyc_GI64_895_MONOMER

6. ATP:D-Gluconate 6-phosphotransferase (MNXR2794_i), EC 2.7.1.12
   H(+) + 6-phosphonatooxy-D-gluconate + ADP <=> ATP + D-gluconate  (intracellular)
   Genes: Tlet_0048

7. D-gluconate:NADP+ 2-oxidoreductase (MNXR6884_i), EC 1.1.1.215
   H(+) + 2-dehydro-D-gluconate + NADPH <=> D-gluconate + NADP(+)  (intracellular)
   Genes: MetaCyc_GI64_1738_MONOMER

8. D-glyceraldehyde 3-phosphate:NADP+ oxidoreductase (MNXR6972_i), EC 1.2.1.9
   H2O + NADP(+) + D-glyceraldehyde 3-phosphate <=> 2 H(+) + 3-phospho-D-glycerate + NADPH  (intracellular)
   Genes: Tlet_0469 or Tlet_1346

9. D-glucose-6-phosphate:NADP+ 1-oxidoreductase (MNXR2456_i), EC 1.1.1.49
   H(+) + 6-O-phosphono-D-glucono-1,5-lactone + NADPH <=> NADP(+) + beta-D-glucose 6-phosphate(2-)  (intracellular)

10. alpha-D-Glucose 6-phosphate ketol-isomerase (MNXR6501_i), EC 5.1.3.15, 5.3.1.9
   alpha-D-glucose 6-phosphate(2-) <=> beta-D-glucose 6-phosphate(2-)  (intracellular)
   Genes: Tlet_0193 or Tlet_1660

11. 6-Phospho-D-glucono-1,5-lactone lactonohydrolase (MNXR4190_i), EC 3.1.1.31
   H2O + 6-O-phosphono-D-glucono-1,5-lactone <=> H(+) + 6-phosphonatooxy-D-gluconate  (intracellular)

12. 2-deoxy-D-ribose-5-phosphate acetaldehyde-lyase (D-glyceraldehyde-3-phosphate-forming) (MNXR1794_i), EC 4.1.2.4
   D-glyceraldehyde 3-phosphate + acetaldehyde <=> 2-deoxy-D-ribofuranose 5-phosphate(2-)  (intracellular)
   Genes: Tlet_0183 or Tlet_0444 or MetaCyc_GI64_186_MONOMER or MetaCyc_GI64_449_MONOMER

13. R02750 (MNXR34453_i), EC 2.7.1.15
   H(+) + 2-deoxy-D-ribofuranose 5-phosphate(2-) + ADP <=> ATP + Deoxyribose  (intracellular)
   Genes: Tlet_0187 or Tlet_1802 or Tlet_1905 or Tlet_2030

14. 2-deoxy-D-ribose 1-phosphate 1,5-phosphomutase (MNXR4396_i), EC 5.4.2.7
   2-deoxy-alpha-D-ribose 1-phosphate(2-) <=> 2-deoxy-D-ribofuranose 5-phosphate(2-)  (intracellular)
   Genes: Tlet_1089 or MetaCyc_GI64_1116_MONOMER

15. Sedoheptulose-7-phosphate:D-glyceraldehyde-3-phosphate glycolaldehyde transferase (MNXR56324_i), EC 2.2.1.1
   sedoheptulose 7-phosphate(2-) + D-glyceraldehyde 3-phosphate <=> D-xylulose 5-phosphate(2-) + D-ribose 5-phosphate  (intracellular)
   Genes: Tlet_0060 or Tlet_1329 or Tlet_1330 or Tlet_1682 or Tlet_1683 or MetaCyc_GI64_61_MONOMER

16. ATP:D-ribose-5-phosphate diphosphotransferase (MNXR55861_i), EC 2.7.6.1
   H(+) + AMP + 5-phosphoribosyl diphosphate <=> ATP + D-ribose 5-phosphate  (intracellular)
   Genes: Tlet_0452 or MetaCyc_GI64_457_MONOMER

17. D-Ribose 1,5-phosphomutase (MNXR55844_i), EC 5.4.2.2, 5.4.2.7
   alpha-D-ribose 1-phosphate(2-) <=> D-ribose 5-phosphate  (intracellular)
   Genes: Tlet_1089 or MetaCyc_GI64_1116_MONOMER

18. ATP:D-ribose 5-phosphotransferase (MNXR57089_i), EC 2.7.1.15
   H(+) + ADP + D-ribose 5-phosphate <=> ATP + beta-D-ribose  (intracellular)
   Genes: Tlet_0187 or Tlet_1802 or Tlet_1905 or Tlet_2030

19. D-ribose-5-phosphate aldose-ketose-isomerase (MNXR55894_i), EC 5.3.1.20, 5.3.1.6
   D-ribulose 5-phosphate(2-) <=> D-ribose 5-phosphate  (intracellular)
   Genes: Tlet_0343 or MetaCyc_GI64_347_MONOMER

20. D-Ribulose-5-phosphate 3-epimerase (MNXR4653_i), EC 5.1.3.1
   D-xylulose 5-phosphate(2-) <=> D-ribulose 5-phosphate(2-)  (intracellular)
   Genes: Tlet_1855 or MetaCyc_GI64_1900_MONOMER

21. D-Fructose 6-phosphate:D-glyceraldehyde-3-phosphate glycolaldehyde transferase (MNXR35646_i), EC 2.2.1.1
   D-xylulose 5-phosphate(2-) + D-erythrose 4-phosphate(2-) <=> D-glyceraldehyde 3-phosphate + beta-D-fructofuranose 6-phosphate(2-)  (intracellular)
   Genes: Tlet_0060 or Tlet_1329 or Tlet_1330 or Tlet_1682 or Tlet_1683 or MetaCyc_GI64_61_MONOMER

22. sedoheptulose-7-phosphate:D-glyceraldehyde-3-phosphate glyceronetransferase (MNXR35645_i), EC 2.2.1.2
   D-erythrose 4-phosphate(2-) + beta-D-fructofuranose 6-phosphate(2-) <=> sedoheptulose 7-phosphate(2-) + D-glyceraldehyde 3-phosphate  (intracellular)
   Genes: Tlet_1124 or MetaCyc_GI64_189_MONOMER or MetaCyc_GI64_1151_MONOMER

23. D-Xylulose 5-phosphate D-glyceraldehyde-3-phosphate-lyase (adding phosphate; acetyl-phosphate-forming) (MNXR5894_i), EC 4.1.2.22, 4.1.2.9
   H2O + acetyl phosphate(2-) + D-glyceraldehyde 3-phosphate <=> D-xylulose 5-phosphate(2-) + phosphate  (intracellular)
   Genes: Tlet_1584 or MetaCyc_GI64_1624_MONOMER

24. ATP:D-fructose-6-phosphate 1-phosphotransferase (MNXR39694_i), EC 2.7.1.11
   H(+) + D-fructofuranose 1,6-bisphosphate(4-) + ADP <=> ATP + beta-D-fructofuranose 6-phosphate(2-)  (intracellular)
   Genes: Tlet_1946 or Tlet_1950 or Tlet_1961 or Tlet_0762 or MetaCyc_GI64_1999_MONOMER or MetaCyc_GI64_2014_MONOMER

25. D-Fructose-1,6-bisphosphate 1-phosphohydrolase (MNXR39683_i), EC 3.1.3.11
   H2O + D-fructofuranose 1,6-bisphosphate(4-) <=> beta-D-fructofuranose 6-phosphate(2-) + phosphate  (intracellular)
   Genes: Tlet_0762 or Tlet_1946 or Tlet_1950 or Tlet_1961 or MetaCyc_GI64_778_MONOMER

26. alpha-D-Glucose 6-phosphate ketol-isomerase (MNXR35757_i), EC 5.3.1.9
   beta-D-fructofuranose 6-phosphate(2-) <=> alpha-D-glucose 6-phosphate(2-)  (intracellular)
   Genes: Tlet_0193 or Tlet_1660 or MetaCyc_GI64_196_MONOMER or MetaCyc_GI64_1700_MONOMER

27. ADP:D-fructose-6-phosphate 1-phosphotransferase (MNXR39702_i), EC 2.7.1.146
   H(+) + AMP + D-fructofuranose 1,6-bisphosphate(4-) <=> ADP + beta-D-fructofuranose 6-phosphate(2-)  (intracellular)
   Genes: Tlet_0762 or Tlet_1946 or Tlet_1950 or Tlet_1961

28. ATP:(R)-glycerate 2-phosphotransferase (MNXR2757_i), EC 2.7.1.165, 2.7.1.31
   H(+) + 2-phospho-D-glycerate + ADP <=> D-glycerate + ATP  (intracellular)
   Genes: MetaCyc_GI64_1766_MONOMER

29. glyceraldehyde ferredoxin oxidoreductase (MNXR18225_i), EC 1.2.7.5
   H(+) + reduced ferredoxin + D-glycerate <=> oxidized ferredoxin + H2O + D-glyceraldehyde  (intracellular)
   Genes: Tlet_0469 or Tlet_1346